Organism: Homo sapiens
Category: Metabolite Pathway / Metabolic

## Reactions and transport
1. NADH + Dihydroxyacetone phosphate + Hydrogen Ion => NAD + Glycerol 3-phosphate; catalyst: Glycerol-3-phosphate dehydrogenase [NAD(+)], cytoplasmic (GPD1)
2. Eicosadienoyl-CoA + Glycerol 3-phosphate => Coenzyme A + LPA(20:2(11Z,14Z)/0:0); catalyst: Glycerol-3-phosphate acyltransferase 1, mitochondrial (GPAM)
3. Eicosapentaenoyl-CoA + LPA(20:2(11Z,14Z)/0:0) => Coenzyme A + PA(20:2(11Z,14Z)/20:5(5Z,8Z,11Z,14Z,17Z)); catalyst: 1-acyl-sn-glycerol-3-phosphate acyltransferase alpha (AGPAT1)
4. Water + PA(20:2(11Z,14Z)/20:5(5Z,8Z,11Z,14Z,17Z)) => DG(20:2(11Z,14Z)/20:5(5Z,8Z,11Z,14Z,17Z)/0:0) + Phosphate; catalyst: Phosphatidate phosphatase LPIN1 (LPIN1)
5. Clupanodonoyl-CoA + DG(20:2(11Z,14Z)/20:5(5Z,8Z,11Z,14Z,17Z)/0:0) => Coenzyme A + TG(20:2(11Z,14Z)/20:5(5Z,8Z,11Z,14Z,17Z)/22:5(7Z,10Z,13Z,16Z,19Z)); catalyst: Diacylglycerol O-acyltransferase 1 (DGAT1)

## Linked pathways
Glycolysis via Dihydroxyacetone phosphate

## Proteins
Glycerol-3-phosphate acyltransferase 1, mitochondrial (GPAM, Q9HCL2); Glycerol-3-phosphate dehydrogenase [NAD(+)], cytoplasmic (GPD1, P21695); 1-acyl-sn-glycerol-3-phosphate acyltransferase alpha (AGPAT1, Q99943); Diacylglycerol O-acyltransferase 1 (DGAT1, O75907); Phosphatidate phosphatase LPIN1 (LPIN1, Q14693)

## Metabolites
Clupanodonoyl-CoA; Coenzyme A; DG(20:2(11Z,14Z)/20:5(5Z,8Z,11Z,14Z,17Z)/0:0); Dihydroxyacetone phosphate; Eicosadienoyl-CoA; Eicosapentaenoyl-CoA; Glycerol 3-phosphate; Hydrogen Ion; LPA(20:2(11Z,14Z)/0:0); NAD; NADH; PA(20:2(11Z,14Z)/20:5(5Z,8Z,11Z,14Z,17Z)); Phosphate; TG(20:2(11Z,14Z)/20:5(5Z,8Z,11Z,14Z,17Z)/22:5(7Z,10Z,13Z,16Z,19Z)); Water

## Description
A triglyceride (TG, triacylglycerol, TAG, or triacylglyceride) is an ester derived from glycerol and three fatty acids. Triglycerides are the main constituents of body fat in humans and other animals, as well as vegetable fat. They are also present in the blood to enable the bidirectional transference of adipose fat and blood glucose from the liver, and are a major component of human skin oils. (Wikipedia) De novo biosynthesis of triglycerides is also known as the phosphatidic acid pathway, and it is mainly associated with the liver and adipose tissue. All membrane-localized enzymes are coloured dark green in the image. First, dihydroxyacetone phosphate (or glycerone phosphate) from glycolysis is used by the cytosolic enzyme glycerol-3-phosphate dehydrogenase [NAD(+)] to synthesize sn-glycerol 3-phosphate. Second, the mitochondrial outer membrane enzyme glycerol-3-phosphate acyltransferase esterifies an acyl-group to the sn-1 position of sn-glycerol 3-phosphate to form 1-acyl-sn-glycerol 3-phosphate (lysophosphatidic acid or LPA). The next three steps are localized to the endoplasmic reticulum membrane. The enzyme 1-acyl-sn-glycerol-3-phosphate acyltransferase converts LPA into phosphatidic acid (1,2-diacyl-sn-glycerol 3-phosphate) by esterifying an acyl-group to the sn-2 position of the glycerol backbone. Next, magnesium-dependent phosphatidate phosphatase catalyzes the conversion of phosphatidic acid into diacylglycerol. Last, the enzyme diacylglycerol O-acyltransferase synthesizes triacylglycerol from diacylglycerol and a fatty acyl-CoA.

## References
PMID 18238778, PMID 21873652, PMID 16214399, PMID 8944226, PMID 24549054, PMID 7772607, PMID 14702039, PMID 17974005

Pathway: De Novo Triacylglycerol Biosynthesis TG(20:2(11Z,14Z)/20:5(5Z,8Z,11Z,14Z,17Z)/22:5(7Z,10Z,13Z,16Z,19Z)) (SMP0034746, PW035648)